Pathway: Fatty acid biosynthesis - Methanonatronarchaeum sp. AMET6-2
KEGG pathway meam00061
Organism: Methanonatronarchaeum sp. AMET6-2 (Prokaryotes > Archaea > Methanobacteriota > Methanonatronarchaeum)
The steps and any description are KEGG's general ones. This genome's genes are matched to them by orthology.
Class: Metabolism > Lipid metabolism

[Reactions]
- Acetyl-[acyl-carrier protein] + Malonyl-[acyl-carrier protein] => Acetoacetyl-[acp]. Acetyl-[acyl-carrier protein] + Malonyl-[acyl-carrier protein] <=> Acetoacetyl-[acp] + CO2 + Acyl-carrier protein (R04355, EC 2.3.1.41). Catalysed by 3-oxoacyl-[acyl-carrier-protein] synthase I: MU439_02945.
- But-2-enoyl-[acyl-carrier protein] <=> Butyryl-[acp]. Butyryl-[acp] + NAD+ <=> But-2-enoyl-[acyl-carrier protein] + NADH + H+ (R04429, EC 1.3.1.9). Catalysed by enoyl-[acyl-carrier protein] reductase II: MU439_00380.
- Butyryl-[acp] + Malonyl-[acyl-carrier protein] => 3-Oxohexanoyl-[acp]. Butyryl-[acp] + Malonyl-[acyl-carrier protein] <=> 3-Oxohexanoyl-[acp] + CO2 + Acyl-carrier protein (R04952, EC 2.3.1.41). Catalysed by 3-oxoacyl-[acyl-carrier-protein] synthase I: MU439_02945.
- trans-Hex-2-enoyl-[acp] <=> Hexanoyl-[acp]. Hexanoyl-[acp] + NAD+ <=> trans-Hex-2-enoyl-[acp] + NADH + H+ (R04955, EC 1.3.1.9). Catalysed by enoyl-[acyl-carrier protein] reductase II: MU439_00380.
- Hexanoyl-[acp] + Malonyl-[acyl-carrier protein] => 3-Oxooctanoyl-[acp]. Hexanoyl-[acp] + Malonyl-[acyl-carrier protein] <=> 3-Oxooctanoyl-[acp] + CO2 + Acyl-carrier protein (R04957, EC 2.3.1.41). Catalysed by 3-oxoacyl-[acyl-carrier-protein] synthase I: MU439_02945.
- trans-Oct-2-enoyl-[acp] <=> Octanoyl-[acp]. Octanoyl-[acp] + NAD+ <=> trans-Oct-2-enoyl-[acp] + NADH + H+ (R04958, EC 1.3.1.9). Catalysed by enoyl-[acyl-carrier protein] reductase II: MU439_00380.
- Octanoyl-[acp] + Malonyl-[acyl-carrier protein] => 3-Oxodecanoyl-[acp]. Octanoyl-[acp] + Malonyl-[acyl-carrier protein] <=> 3-Oxodecanoyl-[acp] + CO2 + Acyl-carrier protein (R04960, EC 2.3.1.41). Catalysed by 3-oxoacyl-[acyl-carrier-protein] synthase I: MU439_02945.
- trans-Dec-2-enoyl-[acp] <=> Decanoyl-[acp]. Decanoyl-[acp] + NAD+ <=> trans-Dec-2-enoyl-[acp] + NADH + H+ (R04961, EC 1.3.1.9). Catalysed by enoyl-[acyl-carrier protein] reductase II: MU439_00380.
- Decanoyl-[acp] + Malonyl-[acyl-carrier protein] => 3-Oxododecanoyl-[acp]. Decanoyl-[acp] + Malonyl-[acyl-carrier protein] <=> 3-Oxododecanoyl-[acp] + CO2 + Acyl-carrier protein (R04963, EC 2.3.1.41). Catalysed by 3-oxoacyl-[acyl-carrier-protein] synthase I: MU439_02945.
- trans-Dodec-2-enoyl-[acp] <=> Dodecanoyl-[acyl-carrier protein]. Dodecanoyl-[acyl-carrier protein] + NAD+ <=> trans-Dodec-2-enoyl-[acp] + NADH + H+ (R04724, EC 1.3.1.9). Catalysed by enoyl-[acyl-carrier protein] reductase II: MU439_00380.
- Dodecanoyl-[acyl-carrier protein] + Malonyl-[acyl-carrier protein] => 3-Oxotetradecanoyl-[acp]. Dodecanoyl-[acyl-carrier protein] + Malonyl-[acyl-carrier protein] <=> 3-Oxotetradecanoyl-[acp] + CO2 + Acyl-carrier protein (R04726, EC 2.3.1.41). Catalysed by 3-oxoacyl-[acyl-carrier-protein] synthase I: MU439_02945.
- trans-Tetradec-2-enoyl-[acp] <=> Tetradecanoyl-[acp]. Tetradecanoyl-[acp] + NAD+ <=> trans-Tetradec-2-enoyl-[acp] + NADH + H+ (R04966, EC 1.3.1.9). Catalysed by enoyl-[acyl-carrier protein] reductase II: MU439_00380.
- Tetradecanoyl-[acp] + Malonyl-[acyl-carrier protein] => 3-Oxohexadecanoyl-[acp]. Tetradecanoyl-[acp] + Malonyl-[acyl-carrier protein] <=> 3-Oxohexadecanoyl-[acp] + CO2 + Acyl-carrier protein (R04968, EC 2.3.1.41). Catalysed by 3-oxoacyl-[acyl-carrier-protein] synthase I: MU439_02945.
- trans-Hexadec-2-enoyl-[acp] <=> Hexadecanoyl-[acp]. Hexadecanoyl-[acp] + NAD+ <=> trans-Hexadec-2-enoyl-[acp] + NADH + H+ (R04969, EC 1.3.1.9). Catalysed by enoyl-[acyl-carrier protein] reductase II: MU439_00380.
- Acyl-[acyl-carrier protein] + Malonyl-[acyl-carrier protein] => 3-Oxoacyl-[acyl-carrier protein]. Acyl-[acyl-carrier protein] + Malonyl-[acyl-carrier protein] <=> 3-Oxoacyl-[acyl-carrier protein] + CO2 + Acyl-carrier protein (R02768, EC 2.3.1.41). Catalysed by 3-oxoacyl-[acyl-carrier-protein] synthase I: MU439_02945.
- trans-2,3-Dehydroacyl-[acyl-carrier protein] <=> Acyl-[acyl-carrier protein]. Acyl-[acyl-carrier protein] + NAD+ <=> trans-2,3-Dehydroacyl-[acyl-carrier protein] + NADH + H+ (R01403, EC 1.3.1.9). Catalysed by enoyl-[acyl-carrier protein] reductase II: MU439_00380.
- Hexadecanoyl-[acp] + Malonyl-[acyl-carrier protein] => 3-Oxostearoyl-[acp]. Hexadecanoyl-[acp] + Malonyl-[acyl-carrier protein] <=> 3-Oxostearoyl-[acp] + Acyl-carrier protein + CO2 (R07762, EC 2.3.1.41). Catalysed by 3-oxoacyl-[acyl-carrier-protein] synthase I: MU439_02945.
- (2E)-Octadecenoyl-[acp] <=> Octadecanoyl-[acyl-carrier protein]. (2E)-Octadecenoyl-[acp] + NADH + H+ <=> Octadecanoyl-[acyl-carrier protein] + NAD+ (R07765, EC 1.3.1.9). Catalysed by enoyl-[acyl-carrier protein] reductase II: MU439_00380.
